Pathway: Carbon metabolism - Streptococcus ruminicola
KEGG pathway srum01200
Organism: Streptococcus ruminicola (Prokaryotes > Bacteria > Bacilli > Streptococcus)
Projected from a reference pathway through KEGG orthologs, so not all of it need apply to this organism.
Class: Pathway map

[Glycolysis (Embden-Meyerhof pathway), glucose => pyruvate (module M00001, complete in this genome)]
1. alpha-D-Glucose => alpha-D-Glucose 6-phosphate. ATP + alpha-D-Glucose <=> ADP + alpha-D-Glucose 6-phosphate (R01786, EC 2.7.1.2). Catalysed by glucokinase: GPZ88_07025.
2. alpha-D-Glucose 6-phosphate <=> D-Fructose 6-phosphate (R13199, EC 5.3.1.9). Catalysed by glucose-6-phosphate isomerase: GPZ88_03655.
3. D-Fructose 6-phosphate => D-Fructose 1,6-bisphosphate. ATP + D-Fructose 6-phosphate <=> ADP + D-Fructose 1,6-bisphosphate (R00756, EC 2.7.1.11). Catalysed by 6-phosphofructokinase 1: pfkA (GPZ88_08360).
4. D-Fructose 1,6-bisphosphate <=> Glycerone phosphate + D-Glyceraldehyde 3-phosphate (R01068, EC 4.1.2.13). Catalysed by fructose-bisphosphate aldolase, class II: GPZ88_06010.
5. Glycerone phosphate <=> D-Glyceraldehyde 3-phosphate. D-Glyceraldehyde 3-phosphate <=> Glycerone phosphate (R01015, EC 5.3.1.1). Catalysed by triosephosphate isomerase (TIM): GPZ88_01525.
6. D-Glyceraldehyde 3-phosphate <=> 3-Phospho-D-glyceroyl phosphate. D-Glyceraldehyde 3-phosphate + Orthophosphate + NAD+ <=> 3-Phospho-D-glyceroyl phosphate + NADH + H+ (R01061, EC 1.2.1.12). Catalysed by glyceraldehyde 3-phosphate dehydrogenase (phosphorylating): gap (GPZ88_03200).
7. 3-Phospho-D-glyceroyl phosphate <=> 3-Phospho-D-glycerate. ATP + 3-Phospho-D-glycerate <=> ADP + 3-Phospho-D-glyceroyl phosphate (R01512, EC 2.7.2.3). Catalysed by phosphoglycerate kinase: pgk (GPZ88_03195).
8. 3-Phospho-D-glycerate <=> 2-Phospho-D-glycerate. 2-Phospho-D-glycerate <=> 3-Phospho-D-glycerate (R01518, EC 5.4.2.11). Catalysed by 2,3-bisphosphoglycerate-dependent phosphoglycerate mutase: GPZ88_07260.
9. 2-Phospho-D-glycerate <=> Phosphoenolpyruvate. 2-Phospho-D-glycerate <=> Phosphoenolpyruvate + H2O (R00658, EC 4.2.1.11). Catalysed by enolase 1/2/3: GPZ88_00920.
10. Phosphoenolpyruvate => Pyruvate. ATP + Pyruvate <=> ADP + Phosphoenolpyruvate (R00200, EC 2.7.1.40). Catalysed by pyruvate kinase: pyk (GPZ88_08365).

[Serine biosynthesis, glycerate-3P => serine (module M00020, complete in this genome)]
1. 3-Phospho-D-glycerate => 3-Phosphonooxypyruvate. 3-Phospho-D-glycerate + NAD+ <=> 3-Phosphonooxypyruvate + NADH + H+ (R01513, EC 1.1.1.95). Catalysed by D-3-phosphoglycerate dehydrogenase / 2-oxoglutarate reductase: GPZ88_02125.
2. 3-Phosphonooxypyruvate => O-Phospho-L-serine. O-Phospho-L-serine + 2-Oxoglutarate <=> 3-Phosphonooxypyruvate + L-Glutamate (R04173, EC 2.6.1.52). Catalysed by phosphoserine aminotransferase: serC (GPZ88_02130).
3. O-Phospho-L-serine => L-Serine. O-Phospho-L-serine + H2O <=> L-Serine + Orthophosphate (R00582, EC 3.1.3.3). Catalysed by phosphoserine phosphatase: serB (GPZ88_00970).

[Citrate cycle, first carbon oxidation, oxaloacetate => 2-oxoglutarate (module M00010, complete in this genome)]
1. Oxaloacetate + Acetyl-CoA <=> Citrate. Citrate + CoA <=> Acetyl-CoA + H2O + Oxaloacetate (R00351, EC 2.3.3.1). Catalysed by citrate synthase: GPZ88_07520.
2. Citrate => Isocitrate. Citrate <=> cis-Aconitate + H2O (R01325, EC 4.2.1.3). Catalysed by aconitate hydratase: acnA (GPZ88_07515). Then: Isocitrate <=> cis-Aconitate + H2O (R01900, EC 4.2.1.3). Catalysed by aconitate hydratase: acnA. Alternatively: Citrate <=> Isocitrate (R01324, EC 4.2.1.3). Catalysed by aconitate hydratase: acnA.
3. Isocitrate => 2-Oxoglutarate. Isocitrate + NADP+ <=> Oxalosuccinate + NADPH + H+ (R01899, EC 1.1.1.42). Catalysed by isocitrate dehydrogenase: GPZ88_07525. Then: Oxalosuccinate <=> 2-Oxoglutarate + CO2 (R00268, EC 1.1.1.42). Catalysed by isocitrate dehydrogenase: GPZ88_07525. Alternatively: Isocitrate + NADP+ <=> 2-Oxoglutarate + CO2 + NADPH + H+ (R00267, EC 1.1.1.42). Catalysed by isocitrate dehydrogenase: GPZ88_07525.

[Cysteine biosynthesis, serine => cysteine (module M00021, complete in this genome)]
1. L-Serine => O-Acetyl-L-serine. L-Serine + Acetyl-CoA <=> O-Acetyl-L-serine + CoA (R00586, EC 2.3.1.30). Catalysed by serine O-acetyltransferase: cysE (GPZ88_05820).
2. O-Acetyl-L-serine + Hydrogen sulfide => L-Cysteine. O-Acetyl-L-serine + Hydrogen sulfide <=> L-Cysteine + Acetate (R00897, EC 2.5.1.47). Catalysed by cysteine synthase: cysK (GPZ88_06685).

[Phosphate acetyltransferase-acetate kinase pathway, acetyl-CoA => acetate (module M00579, complete in this genome)]
1. Acetyl-CoA <=> Acetyl phosphate. Acetyl-CoA + Orthophosphate <=> CoA + Acetyl phosphate (R00230, EC 2.3.1.8). Catalysed by phosphate acetyltransferase: pta (GPZ88_08470).
2. Acetyl phosphate <=> Acetate. ATP + Acetate <=> ADP + Acetyl phosphate (R00315, EC 2.7.2.1). Catalysed by acetate kinase: GPZ88_05060.

[Reductive pentose phosphate cycle (Calvin cycle) (module M00165, partly present)]
1. CO2 + D-Ribulose 1,5-bisphosphate => 3-Phospho-D-glycerate. Reaction R00024. No gene is listed for this step.
2. 3-Phospho-D-glycerate <=> 3-Phospho-D-glyceroyl phosphate. Reaction R01512 (pgk), as in step 7 of module M00001.
3. 3-Phospho-D-glyceroyl phosphate <=> D-Glyceraldehyde 3-phosphate. Reaction R01061 (gap), as in step 6 of module M00001.
4. D-Glyceraldehyde 3-phosphate <=> Glycerone phosphate. Reaction R01015 (GPZ88_01525), as in step 5 of module M00001.
5. D-Glyceraldehyde 3-phosphate + Glycerone phosphate <=> D-Fructose 1,6-bisphosphate. Reaction R01068 (GPZ88_06010), as in step 4 of module M00001.
6. D-Fructose 1,6-bisphosphate => D-Fructose 6-phosphate. Reaction R00762. No gene is listed for this step.
7. D-Fructose 6-phosphate + D-Glyceraldehyde 3-phosphate <=> D-Erythrose 4-phosphate + D-Xylulose 5-phosphate (R01067, EC 2.2.1.1). Catalysed by transketolase: tkt (GPZ88_06480).
8. D-Erythrose 4-phosphate + Glycerone phosphate => Sedoheptulose 1,7-bisphosphate. Sedoheptulose 1,7-bisphosphate <=> Glycerone phosphate + D-Erythrose 4-phosphate (R01829, EC 4.1.2.13). Catalysed by fructose-bisphosphate aldolase, class II: GPZ88_06010.
9. From the product of step 7: D-Erythrose 4-phosphate + D-Fructose 6-phosphate <=> Sedoheptulose 7-phosphate + D-Glyceraldehyde 3-phosphate. Reaction R08575. No gene is listed for this step.
10. From the product of step 8: Sedoheptulose 1,7-bisphosphate => Sedoheptulose 7-phosphate. Reaction R01845. No gene is listed for this step.
11. Sedoheptulose 7-phosphate + D-Glyceraldehyde 3-phosphate <=> D-Ribose 5-phosphate + D-Xylulose 5-phosphate (R01641, EC 2.2.1.1). Catalysed by transketolase: tkt.
12. D-Ribose 5-phosphate <=> D-Ribulose 5-phosphate (R01056, EC 5.3.1.6). Catalysed by ribose 5-phosphate isomerase A: rpiA (GPZ88_08095).
13. From the product of step 11: D-Xylulose 5-phosphate <=> D-Ribulose 5-phosphate. D-Ribulose 5-phosphate <=> D-Xylulose 5-phosphate (R01529, EC 5.1.3.1). Catalysed by ribulose-phosphate 3-epimerase: GPZ88_03245.
14. D-Ribulose 5-phosphate => D-Ribulose 1,5-bisphosphate. Reaction R01523. No gene is listed for this step.

[C4-dicarboxylic acid cycle, phosphoenolpyruvate carboxykinase type (module M00170, partly present)]
1. Phosphoenolpyruvate => Oxaloacetate. Orthophosphate + Oxaloacetate <=> H2O + Phosphoenolpyruvate + CO2 (R00345, EC 4.1.1.31). Catalysed by phosphoenolpyruvate carboxylase: GPZ88_01550.
2. Oxaloacetate <=> L-Aspartate. Reaction R00355. No gene is listed for this step.
3. L-Aspartate <=> Oxaloacetate. Reaction R00355. No gene is listed for this step.
4. Oxaloacetate => Phosphoenolpyruvate. ATP + Oxaloacetate <=> ADP + Phosphoenolpyruvate + CO2 (R00341, EC 4.1.1.49). Catalysed by phosphoenolpyruvate carboxykinase (ATP): GPZ88_07550.

[Further reactions]
- Acetyl-CoA => Malonyl-CoA. ATP + Acetyl-CoA + HCO3- <=> ADP + Orthophosphate + Malonyl-CoA (R00742, EC 6.4.1.2). Catalysed by acetyl-CoA carboxylase, biotin carboxylase subunit: GPZ88_06245; acetyl-CoA carboxylase carboxyl transferase subunit alpha: GPZ88_06255; acetyl-CoA carboxylase carboxyl transferase subunit beta: GPZ88_06250; acetyl-CoA carboxylase biotin carboxyl carrier protein: GPZ88_06235.
- Glycine => L-Serine. 5,10-Methylenetetrahydrofolate + Glycine + H2O <=> Tetrahydrofolate + L-Serine (R00945, EC 2.1.2.1). Catalysed by glycine hydroxymethyltransferase: GPZ88_08555.
- Glycine => Ammonia. Glycine + Tetrahydrofolate + NAD+ <=> 5,10-Methylenetetrahydrofolate + Ammonia + CO2 + NADH + H+ (R01221, EC 1.4.1.27). Catalysed by dihydrolipoyl dehydrogenase: lpdA (GPZ88_08605).
- Formate + Tetrahydrofolate => 10-Formyltetrahydrofolate. Tetrahydrofolate + Formate + ATP <=> ADP + Orthophosphate + 10-Formyltetrahydrofolate (R00943, EC 6.3.4.3). Catalysed by formate--tetrahydrofolate ligase: GPZ88_09060.
- 10-Formyltetrahydrofolate => 5,10-Methenyltetrahydrofolate. 5,10-Methenyltetrahydrofolate + H2O <=> 10-Formyltetrahydrofolate + H+ (R01655, EC 3.5.4.9). Catalysed by methylenetetrahydrofolate dehydrogenase (NADP+) / methenyltetrahydrofolate cyclohydrolase: GPZ88_07160.
- 5,10-Methenyltetrahydrofolate => 5,10-Methylenetetrahydrofolate. 5,10-Methylenetetrahydrofolate + NADP+ <=> 5,10-Methenyltetrahydrofolate + NADPH (R01220, EC 1.5.1.5). Catalysed by methylenetetrahydrofolate dehydrogenase (NADP+) / methenyltetrahydrofolate cyclohydrolase: GPZ88_07160.
- Dihydrolipoylprotein => Lipoylprotein. Dihydrolipoylprotein + NAD+ <=> Lipoylprotein + NADH + H+ (R03815, EC 1.8.1.4). Catalysed by dihydrolipoyl dehydrogenase: lpdA.
- D-Ribose 5-phosphate <=> 5-Phospho-alpha-D-ribose 1-diphosphate. ATP + D-Ribose 5-phosphate <=> AMP + 5-Phospho-alpha-D-ribose 1-diphosphate (R01049, EC 2.7.6.1). Catalysed by ribose-phosphate pyrophosphokinase: GPZ88_04590, GPZ88_08445.
- (Z)-But-2-ene-1,2,3-tricarboxylate <=> (2S,3R)-3-Hydroxybutane-1,2,3-tricarboxylate. (2S,3R)-3-Hydroxybutane-1,2,3-tricarboxylate <=> (Z)-But-2-ene-1,2,3-tricarboxylate + H2O (R04425, EC 4.2.1.99). Catalysed by aconitate hydratase A / 2-methylisocitrate dehydratase: acnA.
- Pyruvate => Acetyl-CoA. Pyruvate + CoA + NAD+ <=> Acetyl-CoA + CO2 + NADH + H+ (R00209, EC 1.2.1.104). Catalysed by pyruvate dehydrogenase E1 component subunit alpha: GPZ88_08590; pyruvate dehydrogenase E1 component subunit beta: GPZ88_08595; dihydrolipoyl dehydrogenase: lpdA; pyruvate dehydrogenase E2 component (dihydrolipoyllysine-residue acetyltransferase): GPZ88_08600.
- D-Glyceraldehyde 3-phosphate => 3-Phospho-D-glycerate. D-Glyceraldehyde 3-phosphate + NADP+ + H2O <=> 3-Phospho-D-glycerate + NADPH + H+ (R01058, EC 1.2.1.9). Catalysed by glyceraldehyde-3-phosphate dehydrogenase (NADP+): GPZ88_07545.
- 2-Oxoglutarate => Succinyl-CoA. 2-Oxoglutarate + CoA + NAD+ <=> Succinyl-CoA + CO2 + NADH + H+ (R08549, EC 1.2.1.105). Catalysed by dihydrolipoyl dehydrogenase: lpdA.
- alpha-D-Glucose 6-phosphate <=> beta-D-Fructose 6-phosphate (R02740, EC 5.3.1.9). Catalysed by glucose-6-phosphate isomerase: GPZ88_03655.
- L-Serine => Ammonia + Pyruvate. L-Serine <=> Pyruvate + Ammonia (R00220, EC 4.3.1.17, 4.3.1.19). Catalysed by L-serine dehydratase: sdaAB (GPZ88_04200), sdaAA (GPZ88_04205); threonine dehydratase: ilvA (GPZ88_06055).

[Modules complete in this genome]
- Serine biosynthesis, glycerate-3P => serine (M00020)
- Cysteine biosynthesis, serine => cysteine (M00021)
- Citrate cycle, first carbon oxidation, oxaloacetate => 2-oxoglutarate (M00010)
- Glycolysis, core module involving three-carbon compounds (M00002)
- PRPP biosynthesis, ribose-5P => PRPP (M00005)
- Glycolysis (Embden-Meyerhof pathway), glucose => pyruvate (M00001)
- Phosphate acetyltransferase-acetate kinase pathway, acetyl-CoA => acetate (M00579)
- Pyruvate oxidation, pyruvate => acetyl-CoA (M00307)
